# Fructose and mannose metabolism - Leptolyngbya sp. PCC 7376
KEGG pathway lep00051
Organism: Leptolyngbya sp. PCC 7376 (Prokaryotes > Bacteria > Cyanobacteriota > Picosynechococcus)
Derived from the reference map by orthology, which does not show that the pathway is active here.
Class: Metabolism > Carbohydrate metabolism

[GDP-Man biosynthesis, Fru-6P => GDP-Man (module M01000, complete in this genome)]
1) D-Fructose 6-phosphate <=> D-Mannose 6-phosphate. D-Mannose 6-phosphate <=> D-Fructose 6-phosphate (R00772, EC 5.3.1.8). Catalysed by mannose-6-phosphate isomerase: Lepto7376_2428, Lepto7376_1743.
2) D-Mannose 6-phosphate <=> D-Mannose 1-phosphate (R01818, EC 5.4.2.8). Catalysed by mannose-1-phosphate guanylyltransferase / phosphomannomutase: Lepto7376_0319.
3) D-Mannose 1-phosphate => GDP-mannose. GTP + D-Mannose 1-phosphate <=> Diphosphate + GDP-mannose (R00885, EC 2.7.7.13). Catalysed by mannose-1-phosphate guanylyltransferase: Lepto7376_0345; mannose-1-phosphate guanylyltransferase: Lepto7376_1434; mannose-1-phosphate guanylyltransferase / phosphomannomutase: Lepto7376_0319.

[GDP-L-Fuc biosynthesis, GDP-Man => GDP-L-Fuc (module M01016, complete in this genome)]
1) GDP-mannose => GDP-4-dehydro-6-deoxy-D-mannose. GDP-mannose <=> GDP-4-dehydro-6-deoxy-D-mannose + H2O (R00888, EC 4.2.1.47). Catalysed by GDPmannose 4,6-dehydratase: Lepto7376_0541.
2) GDP-4-dehydro-6-deoxy-D-mannose => GDP-L-fucose. GDP-L-fucose + NADP+ <=> GDP-4-dehydro-6-deoxy-D-mannose + NADPH + H+ (R05692, EC 1.1.1.271). Catalysed by GDP-L-fucose synthase: Lepto7376_1310.

[Further reactions]
- D-Fructose => D-Fructose 6-phosphate. ATP + D-Fructose <=> ADP + D-Fructose 6-phosphate (R00760, EC 2.7.1.4). Catalysed by fructokinase: Lepto7376_2698.
- D-Fructose 6-phosphate => D-Fructose 1,6-bisphosphate. ATP + D-Fructose 6-phosphate <=> ADP + D-Fructose 1,6-bisphosphate (R00756, EC 2.7.1.11). Catalysed by ATP-dependent phosphofructokinase / diphosphate-dependent phosphofructokinase: Lepto7376_2410.
- D-Fructose 1,6-bisphosphate => D-Fructose 6-phosphate. D-Fructose 1,6-bisphosphate + H2O <=> D-Fructose 6-phosphate + Orthophosphate (R00762, EC 3.1.3.11). Catalysed by fructose-1,6-bisphosphatase I: Lepto7376_4277; fructose-1,6-bisphosphatase II / sedoheptulose-1,7-bisphosphatase: Lepto7376_0765.
- D-Fructose 6-phosphate <=> D-Fructose 1,6-bisphosphate. Diphosphate + D-Fructose 6-phosphate <=> Orthophosphate + D-Fructose 1,6-bisphosphate (R00764, EC 2.7.1.90). Catalysed by ATP-dependent phosphofructokinase / diphosphate-dependent phosphofructokinase: Lepto7376_2410.
- D-Fructose 1,6-bisphosphate <=> D-Glyceraldehyde 3-phosphate. D-Fructose 1,6-bisphosphate <=> Glycerone phosphate + D-Glyceraldehyde 3-phosphate (R01068, EC 4.1.2.13). Catalysed by fructose-bisphosphate aldolase, class I: Lepto7376_2336; fructose-bisphosphate aldolase, class II: Lepto7376_4284.
- D-Glyceraldehyde 3-phosphate <=> Glycerone phosphate (R01015, EC 5.3.1.1). Catalysed by triosephosphate isomerase (TIM): Lepto7376_3370.
- D-Fructose 1-phosphate <=> Glycerone phosphate + D-Glyceraldehyde (R02568, EC 4.1.2.13). Catalysed by fructose-bisphosphate aldolase, class I: Lepto7376_2336; fructose-bisphosphate aldolase, class II: Lepto7376_4284.
- 2-(alpha-D-Mannosyl)-3-phosphoglycerate => 2-O-(alpha-D-Mannosyl)-D-glycerate. 2-(alpha-D-Mannosyl)-3-phosphoglycerate + H2O <=> 2-O-(alpha-D-Mannosyl)-D-glycerate + Orthophosphate (R05790, EC 3.1.3.70). Catalysed by mannosyl-3-phosphoglycerate phosphatase: Lepto7376_0376.

[Modules complete in this genome]
- GDP-L-Fuc biosynthesis, GDP-Man => GDP-L-Fuc (M01016)
- GDP-Man biosynthesis, Fru-6P => GDP-Man (M01000)
